A KEGG organism pathway
Organism: Nocardioides aromaticivorans (Prokaryotes > Bacteria > Actinomycetota > Nocardioides)
Genes are placed on KEGG's reference pathway by orthology. The organism may not use every step.

## Reaction sequence 1
(1) Nitrate => Nitrite. Nitrite + Acceptor + H2O <=> Nitrate + Reduced acceptor (R00798, EC 1.7.99.-). Catalysed by assimilatory nitrate reductase electron transfer subunit: CFH99_01830; assimilatory nitrate reductase catalytic subunit: CFH99_01825.
(2) Nitrite => Ammonia. Ammonia + 3 NAD+ + 2 H2O <=> Nitrite + 3 NADH + 3 H+ (R00787, EC 1.7.1.15). Catalysed by nitrite reductase (NADH) large subunit: CFH99_01835; nitrite reductase (NADH) small subunit: nirD (CFH99_01840), nirD (CFH99_20345).

Name of this pathway: Nitrogen cycle - Nocardioides aromaticivorans
KEGG pathway naro01310
Class: Pathway map
